A KEGG organism pathway
Organism: Myotis yumanensis (Yuma myotis) (Eukaryotes > Animals > Mammals > Chiroptera)
Derived from the reference map by orthology, which does not show that the pathway is active here.

Reaction sequence 1
1. ADP => dADP. dADP + Thioredoxin disulfide + H2O <=> Thioredoxin + ADP (R02017, EC 1.17.4.1). Catalysed by ribonucleoside-diphosphate reductase subunit M1: RRM1 (139017287); ribonucleoside-diphosphate reductase subunit M2: RRM2B (138993528), RRM2 (139019686).
2. dADP <=> dATP. ATP + dADP <=> ADP + dATP (R01137, EC 2.7.4.6). Catalysed by nucleoside-diphosphate kinase: NME6 (138992427), 138993920, NME1 (138993921), NME7 (138996012), NME4 (139008315), NME3 (139009195); adenylate/nucleoside-diphosphate kinase: AK9 (139012266).
3. New starting compound: GDP => dGDP. dGDP + Thioredoxin disulfide + H2O <=> GDP + Thioredoxin (R02019, EC 1.17.4.1). Catalysed by ribonucleoside-diphosphate reductase subunit M1: RRM1; ribonucleoside-diphosphate reductase subunit M2: RRM2B, RRM2.
4. dGDP <=> dGTP. ATP + dGDP <=> ADP + dGTP (R01857, EC 2.7.4.6). Catalysed by nucleoside-diphosphate kinase: NME6, 138993920, NME1, NME7, NME4, NME3; adenylate/nucleoside-diphosphate kinase: AK9.
5. New starting compound: CDP => dCDP. dCDP + Thioredoxin disulfide + H2O <=> Thioredoxin + CDP (R02024, EC 1.17.4.1). Catalysed by ribonucleoside-diphosphate reductase subunit M1: RRM1; ribonucleoside-diphosphate reductase subunit M2: RRM2B, RRM2.
6. dCDP <=> dCTP. ATP + dCDP <=> ADP + dCTP (R02326, EC 2.7.4.6). Catalysed by nucleoside-diphosphate kinase: NME6, 138993920, NME1, NME7, NME4, NME3; adenylate/nucleoside-diphosphate kinase: AK9.
7. New starting compound: UDP <=> dUDP. dUDP + Thioredoxin disulfide + H2O <=> Thioredoxin + UDP (R02018, EC 1.17.4.1). Catalysed by ribonucleoside-diphosphate reductase subunit M1: RRM1; ribonucleoside-diphosphate reductase subunit M2: RRM2B, RRM2.
8. dUDP <=> dUTP. ATP + dUDP <=> ADP + dUTP (R02331, EC 2.7.4.6). Catalysed by nucleoside-diphosphate kinase: NME6, 138993920, NME1, NME7, NME4, NME3; adenylate/nucleoside-diphosphate kinase: AK9.

Reaction sequence 2
1. AMP => IMP. AMP + H2O <=> IMP + Ammonia (R00181, EC 3.5.4.6). Catalysed by AMP deaminase: AMPD2 (138995491), AMPD1 (138995844), AMPD3 (139017211).
2. IMP => Inosine. IMP + H2O <=> Inosine + Orthophosphate (R01126, EC 3.1.3.5). Catalysed by 5'-nucleotidase: NT5C (138994589), NT5C1A (139003216), NT5C1B (139019708), NT5C2 (139021767); 5'-nucleotidase: NT5E (139012353).
3. From the substrate of step 1: AMP => Adenosine. AMP + H2O <=> Adenosine + Orthophosphate (R00183, EC 3.1.3.5). Catalysed by 5'-nucleotidase: NT5C, NT5C1A, NT5C1B, NT5C2; 5'-nucleotidase: NT5E.
4. Adenosine => Inosine. Adenosine + H2O <=> Inosine + Ammonia (R01560, EC 3.5.4.4). Catalysed by adenosine deaminase: ADA (139014125); purine-nucleoside/S-methyl-5'-thioadenosine phosphorylase / adenosine deaminase: LACC1 (139006612); adenosine deaminase CECR1: ADA2 (139006277).
5. Inosine <=> Hypoxanthine. Inosine + Orthophosphate <=> Hypoxanthine + alpha-D-Ribose 1-phosphate (R01863, EC 2.4.2.1). Catalysed by purine-nucleoside phosphorylase: PNP (139017441); purine-nucleoside/S-methyl-5'-thioadenosine phosphorylase / adenosine deaminase: LACC1.
6. Hypoxanthine => Xanthine. Hypoxanthine + NAD+ + H2O <=> Xanthine + NADH + H+ (R01768, EC 1.17.1.4). Catalysed by xanthine dehydrogenase/oxidase: XDH (139019799). Alternatively: Hypoxanthine + Oxygen + H2O <=> Xanthine + Hydrogen peroxide (R01769, EC 1.17.3.2). Catalysed by xanthine dehydrogenase/oxidase: XDH.
7. Xanthine => Urate. Xanthine + NAD+ + H2O <=> Urate + NADH + H+ (R02103, EC 1.17.1.4). Catalysed by xanthine dehydrogenase/oxidase: XDH. Alternatively: Xanthine + H2O + Oxygen <=> Urate + Hydrogen peroxide (R02107, EC 1.17.3.2). Catalysed by xanthine dehydrogenase/oxidase: XDH.

Reaction sequence 3
1. UDP <=> dUDP. Reaction R02018 (RRM1, RRM2B, RRM2), as in step 7 of reaction sequence 1.
2. dUDP <=> dUTP. Reaction R02331 (NME6, 138993920, NME1, NME7, NME4, NME3, AK9), as in step 8 of reaction sequence 1.
3. dUTP => dUMP. dUTP + H2O <=> dUMP + Diphosphate (R02100, EC 3.6.1.23). Catalysed by dUTP diphosphatase: 139005707, DUT (139015599).
4. dUMP => dTMP. dUMP + 5,10-Methylenetetrahydrofolate <=> Dihydrofolate + dTMP (R02101, EC 2.1.1.45). Catalysed by thymidylate synthase: TYMS (139013981).
5. dTMP => dTDP. ATP + dTMP <=> ADP + dTDP (R02094, EC 2.7.4.9). Catalysed by dTMP kinase: DTYMK (139015174).
6. dTDP <=> dTTP. ATP + dTDP <=> ADP + dTTP (R02093, EC 2.7.4.6). Catalysed by nucleoside-diphosphate kinase: NME6, 138993920, NME1, NME7, NME4, NME3; adenylate/nucleoside-diphosphate kinase: AK9.

Reaction sequence 4
1. IMP => N6-(1,2-Dicarboxyethyl)-AMP. GTP + IMP + L-Aspartate <=> GDP + Orthophosphate + N6-(1,2-Dicarboxyethyl)-AMP (R01135, EC 6.3.4.4). Catalysed by adenylosuccinate synthase: ADSS2 (138999314), ADSS1 (139008633).
2. N6-(1,2-Dicarboxyethyl)-AMP => AMP. N6-(1,2-Dicarboxyethyl)-AMP <=> Fumarate + AMP (R01083, EC 4.3.2.2). Catalysed by adenylosuccinate lyase: ADSL (139007587).
3. AMP <=> ADP. ATP + AMP <=> 2 ADP (R00127, EC 2.7.4.3). Catalysed by adenylate kinase: AK2 (139003143), AK4 (139003439), AK5 (139003482), AK7 (139008907), AK8 (139020372), AK1 (139020746); adenylate kinase: AK6 (139008641); adenylate/nucleoside-diphosphate kinase: AK9. Alternatively: Nucleoside triphosphate + AMP <=> NDP + ADP (R00333, EC 2.7.4.10). Catalysed by nucleoside-triphosphate--adenylate kinase: AK3 (139021232).
4. ADP <=> ATP. ATP + NDP <=> ADP + Nucleoside triphosphate (R00331, EC 2.7.4.6). Catalysed by nucleoside-diphosphate kinase: NME6, 138993920, NME1, NME7, NME4, NME3; adenylate/nucleoside-diphosphate kinase: AK9.

Reaction sequence 5
1. IMP => Xanthosine 5'-phosphate. IMP + NAD+ + H2O <=> Xanthosine 5'-phosphate + NADH + H+ (R01130, EC 1.1.1.205). Catalysed by IMP dehydrogenase: IMPDH2 (138992444), IMPDH1 (139016177).
2. Xanthosine 5'-phosphate => GMP. ATP + Xanthosine 5'-phosphate + Ammonia <=> AMP + Diphosphate + GMP (R01230, EC 6.3.5.2). Catalysed by GMP synthase (glutamine-hydrolysing): GMPS (139004159). Alternatively: ATP + Xanthosine 5'-phosphate + L-Glutamine + H2O <=> AMP + Diphosphate + GMP + L-Glutamate (R01231, EC 6.3.5.2). Catalysed by GMP synthase (glutamine-hydrolysing): GMPS.
3. GMP <=> GDP. ATP + GMP <=> ADP + GDP (R00332, EC 2.7.4.8). Catalysed by guanylate kinase: GUK1 (139009997).
4. GDP <=> GTP. ATP + GDP <=> ADP + GTP (R00330, EC 2.7.4.6). Catalysed by nucleoside-diphosphate kinase: NME6, 138993920, NME1, NME7, NME4, NME3; adenylate/nucleoside-diphosphate kinase: AK9.

Reaction sequence 6
1. UMP <=> UDP. ATP + UMP <=> ADP + UDP (R00158, EC 2.7.4.14). Catalysed by UMP-CMP kinase: CMPK1 (139003339).
2. UDP <=> UTP. ATP + UDP <=> ADP + UTP (R00156, EC 2.7.4.6). Catalysed by nucleoside-diphosphate kinase: NME6, 138993920, NME1, NME7, NME4, NME3; adenylate/nucleoside-diphosphate kinase: AK9.
3. UTP => CTP. ATP + UTP + Ammonia <=> ADP + Orthophosphate + CTP (R00571, EC 6.3.4.2). Catalysed by CTP synthase: 138999618, CTPS1 (139003313). Alternatively: ATP + UTP + L-Glutamine + H2O <=> ADP + Orthophosphate + CTP + L-Glutamate (R00573, EC 6.3.4.2). Catalysed by CTP synthase: 138999618, CTPS1.
4. CTP <=> CDP. ATP + CDP <=> ADP + CTP (R00570, EC 2.7.4.6). Catalysed by nucleoside-diphosphate kinase: NME6, 138993920, NME1, NME7, NME4, NME3; adenylate/nucleoside-diphosphate kinase: AK9.

Reaction sequence 7
1. GMP => Guanosine. GMP + H2O <=> Guanosine + Orthophosphate (R01227, EC 3.1.3.5). Catalysed by 5'-nucleotidase: NT5C, NT5C1A, NT5C1B, NT5C2; 5'-nucleotidase: NT5E.
2. Guanosine <=> Guanine. Guanosine + Orthophosphate <=> Guanine + alpha-D-Ribose 1-phosphate (R02147, EC 2.4.2.1). Catalysed by purine-nucleoside phosphorylase: PNP; purine-nucleoside/S-methyl-5'-thioadenosine phosphorylase / adenosine deaminase: LACC1.
3. Guanine => Xanthine. Guanine + H2O <=> Xanthine + Ammonia (R01676, EC 3.5.4.3). Catalysed by guanine deaminase: GDA (139021189).
4. Xanthine => Urate. Reaction R02103 (XDH), as in step 7 of reaction sequence 2. Alternatively: Reaction R02107 (XDH), as in step 7 of reaction sequence 2.

Further reactions
- ADP => AMP. ADP + H2O <=> AMP + Orthophosphate (R00122, EC 3.6.1.5). Catalysed by apyrase: ENTPD3 (138992683), ENTPD8 (139020609), ENTPD1 (139021864).
- Adenine <=> AMP. AMP + Diphosphate <=> Adenine + 5-Phospho-alpha-D-ribose 1-diphosphate (R00190, EC 2.4.2.7). Catalysed by adenine phosphoribosyltransferase: APRT (138996860).
- GDP => GMP. GDP + H2O <=> GMP + Orthophosphate (R00328, EC 3.6.1.5, 3.6.1.6). Catalysed by apyrase: ENTPD3, ENTPD8, ENTPD1; ectonucleoside triphosphate diphosphohydrolase 5/6: ENTPD6 (139013645); soluble calcium-activated nucleotidase 1: CANT1 (138994142); ectonucleoside triphosphate diphosphohydrolase 4: ENTPD4 (139011209).
- GMP => IMP. IMP + Ammonia + NADP+ <=> GMP + NADPH + H+ (R01134, EC 1.7.1.7). Catalysed by GMP reductase: GMPR (139003610), GMPR2 (139018402).
- Deoxyguanosine => dGMP. ATP + Deoxyguanosine <=> ADP + dGMP (R01967, EC 2.7.1.113). Catalysed by deoxycitidine/deoxyadenosine/deoxyguanosine kinase: DCK (138994952); deoxyguanosine kinase: DGUOK (139019458).
- dGMP => Deoxyguanosine. dGMP + H2O <=> Deoxyguanosine + Orthophosphate (R01968, EC 3.1.3.5, 3.1.3.89). Catalysed by 5'-nucleotidase: NT5C, NT5C1A, NT5C1B, NT5C2; 5'-deoxynucleotidase: HDDC2 (139012148); 5'-nucleotidase: NT5E.
- Deoxyguanosine <=> Guanine. Deoxyguanosine + Orthophosphate <=> Guanine + 2-Deoxy-D-ribose 1-phosphate (R01969, EC 2.4.2.1). Catalysed by purine-nucleoside phosphorylase: PNP.
- dGMP <=> dGDP. ATP + dGMP <=> ADP + dGDP (R02090, EC 2.7.4.8). Catalysed by guanylate kinase: GUK1.
- CDP => CMP. CDP + H2O <=> CMP + Orthophosphate (R00514, EC 3.6.1.5). Catalysed by apyrase: ENTPD3, ENTPD8, ENTPD1.
- UMP => Uridine. UMP + H2O <=> Uridine + Orthophosphate (R00963, EC 3.1.3.5). Catalysed by 5'-nucleotidase: NT5C, NT5C1A, NT5C1B, NT5C2; 5'-nucleotidase: NT5E.
- Uridine => UMP. ATP + Uridine <=> ADP + UMP (R00964, EC 2.7.1.48). Catalysed by uridine kinase: UCK2 (138995686), UCKL1 (139013535), UCK1 (139020674).
- Uridine => UMP. GTP + Uridine <=> GDP + UMP (R00968, EC 2.7.1.48). Catalysed by uridine kinase: UCK2, UCKL1, UCK1.
- Uridine <=> Uracil. Uridine + Orthophosphate <=> Uracil + alpha-D-Ribose 1-phosphate (R01876, EC 2.4.2.3). Catalysed by uridine phosphorylase: UPP2 (139015682), UPP1 (139016593).
- CMP => Cytidine. CMP + H2O <=> Cytidine + Orthophosphate (R00511, EC 3.1.3.5). Catalysed by 5'-nucleotidase: NT5C, NT5C1A, NT5C1B, NT5C2; 5'-nucleotidase: NT5E.
- Cytidine => CMP. ATP + Cytidine <=> ADP + CMP (R00513, EC 2.7.1.48). Catalysed by uridine kinase: UCK2, UCKL1, UCK1.
- CMP <=> CDP. ATP + CMP <=> ADP + CDP (R00512, EC 2.7.4.14). Catalysed by UMP-CMP kinase: CMPK1.
- Cytidine => CMP. GTP + Cytidine <=> GDP + CMP (R00517, EC 2.7.1.48). Catalysed by uridine kinase: UCK2, UCKL1, UCK1.
- Cytidine => Uridine. Cytidine + H2O <=> Uridine + Ammonia (R01878, EC 3.5.4.5). Catalysed by cytidine deaminase: CDA (139002951).
- dCTP => dCMP. dCTP + H2O <=> dCMP + Diphosphate (R01668, EC 3.6.1.12). Catalysed by dCTP diphosphatase: 139001327, DCTPP1 (139008338).
- dCMP => dUMP. dCMP + H2O <=> dUMP + Ammonia (R01663, EC 3.5.4.12). Catalysed by dCMP deaminase: DCTD (139005891).
- dUMP => dUDP. ATP + dUMP <=> ADP + dUDP (R02098, EC 2.7.4.9). Catalysed by dTMP kinase: DTYMK.
- dUMP => Deoxyuridine. dUMP + H2O <=> Deoxyuridine + Orthophosphate (R02102, EC 3.1.3.5, 3.1.3.89). Catalysed by 5'-nucleotidase: NT5C, NT5C1A, NT5C1B, NT5C2; 5'-deoxynucleotidase: HDDC2; 5'-nucleotidase: NT5E.
- Deoxyuridine => dUMP. ATP + Deoxyuridine <=> ADP + dUMP (R02099, EC 2.7.1.21). Catalysed by thymidine kinase: TK1 (138993932), TK2 (138997393).
- dCMP => Deoxycytidine. dCMP + H2O <=> Deoxycytidine + Orthophosphate (R01664, EC 3.1.3.5, 3.1.3.89). Catalysed by 5'-nucleotidase: NT5C, NT5C1A, NT5C1B, NT5C2; 5'-deoxynucleotidase: HDDC2; 5'-nucleotidase: NT5E.
- Deoxycytidine => dCMP. ATP + Deoxycytidine <=> ADP + dCMP (R01666, EC 2.7.1.74). Catalysed by deoxycitidine/deoxyadenosine/deoxyguanosine kinase: DCK.
- dCMP <=> dCDP. ATP + dCMP <=> ADP + dCDP (R01665, EC 2.7.4.14). Catalysed by UMP-CMP kinase: CMPK1.
- Deoxycytidine => Deoxyuridine. Deoxycytidine + H2O <=> Deoxyuridine + Ammonia (R02485, EC 3.5.4.5). Catalysed by cytidine deaminase: CDA.
- dTMP => Thymidine. dTMP + H2O <=> Thymidine + Orthophosphate (R01569, EC 3.1.3.5, 3.1.3.89). Catalysed by 5'-nucleotidase: NT5C, NT5C1A, NT5C1B, NT5C2; 5'-deoxynucleotidase: HDDC2; 5'-nucleotidase: NT5E.
- Thymidine => dTMP. ATP + Thymidine <=> ADP + dTMP (R01567, EC 2.7.1.21). Catalysed by thymidine kinase: TK1, TK2.
- Thymidine <=> Thymine. Thymidine + Orthophosphate <=> Thymine + 2-Deoxy-D-ribose 1-phosphate (R01570, EC 2.4.2.4). Catalysed by thymidine phosphorylase: TYMP (139007693).
- dTDP => dTMP. dTDP + H2O <=> dTMP + Orthophosphate (R02092, EC 3.6.1.5). Catalysed by apyrase: ENTPD3, ENTPD8, ENTPD1.
- dTTP => dTDP. dTTP + H2O <=> dTDP + Orthophosphate (R02095, EC 3.6.1.5). Catalysed by apyrase: ENTPD3, ENTPD8, ENTPD1.
- dTTP => dTMP. dTTP + H2O <=> dTMP + Diphosphate (R11323, EC 3.6.1.9, 3.6.1.-). Catalysed by ectonucleotide pyrophosphatase/phosphodiesterase family member 1/3: ENPP3 (139012169), ENPP1 (139012170); putative bifunctional nucleoside triphosphate pyrophosphatase / methyltransferase: ASMTL (139000561).
- Adenosine <=> AMP. ATP + Adenosine <=> ADP + AMP (R00185, EC 2.7.1.20). Catalysed by adenosine kinase: ADK (139022036).
- Adenosine <=> Adenine. Adenosine + Orthophosphate <=> Adenine + alpha-D-Ribose 1-phosphate (R01561, EC 2.4.2.1). Catalysed by purine-nucleoside phosphorylase: PNP; purine-nucleoside/S-methyl-5'-thioadenosine phosphorylase / adenosine deaminase: LACC1.
- Xanthosine 5'-phosphate => Xanthosine. Xanthosine 5'-phosphate + H2O <=> Xanthosine + Orthophosphate (R02719, EC 3.1.3.5). Catalysed by 5'-nucleotidase: NT5C, NT5C1A, NT5C1B, NT5C2; 5'-nucleotidase: NT5E.
- Xanthosine <=> Xanthine. Xanthosine + Orthophosphate <=> Xanthine + alpha-D-Ribose 1-phosphate (R02297, EC 2.4.2.1). Catalysed by purine-nucleoside phosphorylase: PNP.
- ATP => ADP. ATP + H2O <=> ADP + Orthophosphate (R00086, EC 3.6.1.15, 3.6.1.5, 3.6.1.-). Catalysed by adenosinetriphosphatase: ENTPD2 (139020590); apyrase: ENTPD3, ENTPD8, ENTPD1; nucleoside-triphosphatase: NTPCR (138999085).
- ATP => AMP. ATP + H2O <=> AMP + Diphosphate (R00087, EC 3.6.1.9). Catalysed by ectonucleotide pyrophosphatase/phosphodiesterase family member 1/3: ENPP3, ENPP1.
- GTP => GDP. GTP + H2O <=> GDP + Orthophosphate (R00335, EC 3.6.1.5). Catalysed by apyrase: ENTPD3, ENTPD8, ENTPD1.
- GTP => GMP. GTP + H2O <=> GMP + Diphosphate (R00426, EC 3.6.1.9). Catalysed by ectonucleotide pyrophosphatase/phosphodiesterase family member 1/3: ENPP3, ENPP1.
- UTP => UDP. UTP + H2O <=> UDP + Orthophosphate (R00159, EC 3.6.1.5). Catalysed by apyrase: ENTPD3, ENTPD8, ENTPD1.
- UTP => UMP. UTP + H2O <=> UMP + Diphosphate (R00662, EC 3.6.1.9, 3.6.1.-). Catalysed by ectonucleotide pyrophosphatase/phosphodiesterase family member 1/3: ENPP3, ENPP1; putative bifunctional nucleoside triphosphate pyrophosphatase / methyltransferase: ASMTL.
- CTP => CMP. CTP + H2O <=> CMP + Diphosphate (R00515, EC 3.6.1.9, 3.6.1.-). Catalysed by ectonucleotide pyrophosphatase/phosphodiesterase family member 1/3: ENPP3, ENPP1; putative bifunctional nucleoside triphosphate pyrophosphatase / methyltransferase: ASMTL.
- CTP => CDP. CTP + H2O <=> CDP + Orthophosphate (R00569, EC 3.6.1.5). Catalysed by apyrase: ENTPD3, ENTPD8, ENTPD1.
- XTP => Xanthosine 5'-phosphate. XTP + H2O <=> Xanthosine 5'-phosphate + Diphosphate (R02720, EC 3.6.1.66). Catalysed by XTP/dITP diphosphohydrolase: ITPA (139013740).
- dIDP <=> dITP. ATP + dIDP <=> ADP + dITP (R03530, EC 2.7.4.6). Catalysed by nucleoside-diphosphate kinase: NME6, 138993920, NME1, NME7, NME4, NME3; adenylate/nucleoside-diphosphate kinase: AK9.
- dITP => 2'-Deoxyinosine 5'-phosphate. dITP + H2O <=> 2'-Deoxyinosine 5'-phosphate + Diphosphate (R03531, EC 3.6.1.66). Catalysed by XTP/dITP diphosphohydrolase: ITPA.
- 2'-Deoxyinosine 5'-phosphate => Deoxyinosine. 2'-Deoxyinosine 5'-phosphate + H2O <=> Deoxyinosine + Orthophosphate (R12958, EC 3.1.3.5, 3.1.3.89). Catalysed by 5'-nucleotidase: NT5C, NT5C1A, NT5C1B, NT5C2; 5'-deoxynucleotidase: HDDC2; 5'-nucleotidase: NT5E.
- Deoxyinosine <=> Hypoxanthine. Deoxyinosine + Orthophosphate <=> Hypoxanthine + 2-Deoxy-D-ribose 1-phosphate (R02748, EC 2.4.2.1). Catalysed by purine-nucleoside phosphorylase: PNP.
- dIDP => 2'-Deoxyinosine 5'-phosphate. dIDP + H2O <=> 2'-Deoxyinosine 5'-phosphate + Orthophosphate (R10235, EC 3.6.1.64). Catalysed by U8 snoRNA-decapping enzyme: NUDT16 (138992394).
- ITP => IDP. ITP + H2O <=> IDP + Orthophosphate (R00719, EC 3.6.1.5). Catalysed by apyrase: ENTPD3, ENTPD8, ENTPD1.
- IDP <=> ITP. ATP + IDP <=> ADP + ITP (R00722, EC 2.7.4.6). Catalysed by nucleoside-diphosphate kinase: NME6, 138993920, NME1, NME7, NME4, NME3; adenylate/nucleoside-diphosphate kinase: AK9.
- IDP => IMP. IDP + H2O <=> IMP + Orthophosphate (R00961, EC 3.6.1.5, 3.6.1.6, 3.6.1.64). Catalysed by apyrase: ENTPD3, ENTPD8, ENTPD1; ectonucleoside triphosphate diphosphohydrolase 5/6: ENTPD6; soluble calcium-activated nucleotidase 1: CANT1; ectonucleoside triphosphate diphosphohydrolase 4: ENTPD4; U8 snoRNA-decapping enzyme: NUDT16.
- dAMP <=> dADP. ATP + dAMP <=> ADP + dADP (R01547, EC 2.7.4.3). Catalysed by adenylate kinase: AK2, AK4, AK5, AK7, AK8, AK1; adenylate kinase: AK6; adenylate/nucleoside-diphosphate kinase: AK9.
- dAMP => Deoxyadenosine. dAMP + H2O <=> Deoxyadenosine + Orthophosphate (R02088, EC 3.1.3.5, 3.1.3.89). Catalysed by 5'-nucleotidase: NT5C, NT5C1A, NT5C1B, NT5C2; 5'-deoxynucleotidase: HDDC2; 5'-nucleotidase: NT5E.
- Deoxyadenosine => dAMP. ATP + Deoxyadenosine <=> ADP + dAMP (R02089, EC 2.7.1.76). Catalysed by deoxycitidine/deoxyadenosine/deoxyguanosine kinase: DCK.
- Deoxyadenosine => Deoxyinosine. Deoxyadenosine + H2O <=> Deoxyinosine + Ammonia (R02556, EC 3.5.4.4). Catalysed by adenosine deaminase: ADA; adenosine deaminase CECR1: ADA2.
- Deoxyadenosine <=> Adenine. Deoxyadenosine + Orthophosphate <=> Adenine + 2-Deoxy-D-ribose 1-phosphate (R02557, EC 2.4.2.1). Catalysed by purine-nucleoside phosphorylase: PNP.

Name of this pathway: Nucleotide metabolism - Myotis yumanensis (Yuma myotis)
KEGG pathway myum01232
Class: Pathway map

Modules complete in this genome
- Adenine ribonucleotide biosynthesis, IMP => ADP,ATP (M00049)
- Guanine ribonucleotide biosynthesis, IMP => GDP,GTP (M00050)
- Pyrimidine ribonucleotide biosynthesis, UMP => UDP/UTP,CDP/CTP (M00052)
- Deoxyribonucleotide biosynthesis, ADP/GDP/CDP/UDP => dATP/dGTP/dCTP/dUTP (M00053)
- Pyrimidine deoxyribonucleotide biosynthesis, UDP => dTTP (M00938)
- Guanine ribonucleotide degradation, GMP => Urate (M00959)
- Adenine ribonucleotide degradation, AMP => Urate (M00958)
